Enterobacter-Hormaechei (paromita98/RECONSTRUCTION-OF-GENOME-SCALE-METABOLIC-MODEL): thiazole component of thiamine diphosphate biosynthesis I
Organism: Enterobacter hormaechei
6 reactions and 7 genes.

1. 1-Deoxy-D-xylulose-5-phosphate pyruvate-lyase (carboxylating), EC 2.2.1.7, 4.1.3.37
   H+ + Pyruvate + Glyceraldehyde3-phosphate => CO2 + 1-deoxy-D-xylulose5-phosphate  (cytosol)
   Genes: NZ_CP035385_1_1009373_1007505

2. thiazole synthase, EC 2.8.1.10
   1-deoxy-D-xylulose5-phosphate + Iminoglycine + C-terminal Gly-NH-CH(2)-C(O)SH residue => 2 H2O + (2R,5Z)-4-methyl-5-[2-(phosphonatooxy)ethylidene]-2,5-dihydro-1,3-thiazole-2-carboxylate + C-terminal Gly-Gly residue  (cytosol)
   Genes: NZ_CP035385_1_262930_262166

3. ATP:[ThiS] adenylyltransferase, EC 2.7.7.73
   ATP + C-terminal Gly-Gly residue => PPi + Adenylated-ThiS-Proteins  (cytosol)
   Genes: NZ_CP035385_1_263871_263125

4. RXN-9788, EC 2.8.1.7
   2 Reducedferredoxin + a ThiI persulfide + Adenylated-ThiS-Proteins => AMP + 2 Oxidizedferredoxin + a [ThiI sulfur-carrier protein]-L-cysteine + C-terminal Gly-NH-CH(2)-C(O)SH residue  (cytosol)
   Genes: NZ_CP035385_1_1994498_1995715 or NZ_CP035385_1_3483196_3481985 or NZ_CP035385_1_3742991_3744181

5. RXN-9787, EC 2.8.1.7
   L-Cysteine + a [ThiI sulfur-carrier protein]-L-cysteine => L-Alanine + a ThiI persulfide  (cytosol)
   Genes: NZ_CP035385_1_1994498_1995715 or NZ_CP035385_1_3483196_3481985 or NZ_CP035385_1_3742991_3744181

6. 2-iminoacetate synthase, EC 4.1.99.19
   NADPH + S-Adenosyl-L-methionine + L-Tyrosine => H+ + NADP + L-Methionine + p-Cresol + 5'-Deoxyadenosine + Iminoglycine  (cytosol)
   Genes: NZ_CP035385_1_262163_261033